Model Exported from COBRA Toolbox (emilpaulitz/PCM): Inositol phosphate metabolism
Organism: Arabidopsis thaliana
4 reactions and 3 genes.

1. D-glyceraldehyde-3-phosphate aldose-ketose-isomerase, EC 5.3.1.1
   Glyceraldehyde 3-phosphate ⇌ Dihydroxyacetone phosphate  (chloroplast)
   Genes: IHE45_14G142800

2. 1D-myo-inositol-3-phosphate lyase (isomerizing), EC 5.5.1.4
   D-Glucose 6-phosphate → 1D-myo-Inositol 3-phosphate  (chloroplast)

3. 1D-myo-inositol 3-phosphate phosphohydrolase, EC 3.1.3.25
   H2O, water + 1D-myo-Inositol 3-phosphate → Orthophosphate + 2 H+, proton + myo-Inositol  (chloroplast)
   Genes: IMPL1 [At1g31190] or IMPL2 [At4g39120]
   Note: Imported from aragem model, gpr from Uniprot

4. ATP:1D-myo-inositol 3-phosphotransferase;, EC 2.7.1.64
   Adenosine 5-triphosphate + H+, proton + myo-Inositol → Adenosine 5-diphosphate + 1D-myo-Inositol 3-phosphate  (chloroplast)
   Genes: unknown gene
   Note: Evidence and GPR from Uniprot or BRENDA

Genes: IHE45_14G142800, IMPL1, IMPL2